Lipoic acid metabolism in an organism or community that the file does not name
Subsystem of model_Cauris2020 (icakin/Candidas), a genome-scale metabolic model of an organism or community that the file does not name. It holds 6 reactions and 2 genes.

reaction | equation | compartment | EC | gene rule | PMID
R12427__mito: Octanoyl-[acp] + Lipoyl-carrier protein E2 <=> [Lipoyl-carrier protein E2]-N6-octanoyl-L-lysine + Acyl-carrier protein | C05752_Octanoyl-[acp] + C22158_Lipoyl-carrier protein E2 <=> C00229_Acyl-carrier protein + C22160_[Lipoyl-carrier protein E2]-N6-octanoyl-L-lysine | mitochondria | 2.3.1.181 | CJI97_000624 | -
R12428__mito: Octanoyl-[acp] + Glycine cleavage system H <=> [Glycine cleavage system H]-N6-octanoyl-L-lysine + Acyl-carrier protein | C22157_Glycine cleavage system H + C05752_Octanoyl-[acp] <=> C22159_[Glycine cleavage system H]-N6-octanoyl-L-lysine + C00229_Acyl-carrier protein | mitochondria | 2.3.1.181 | CJI97_000624 | -
R12429__mito: ATP + Octanoic acid + Lipoyl-carrier protein E2 <=> [Lipoyl-carrier protein E2]-N6-octanoyl-L-lysine + AMP + Diphosphate | C00002_ATP + C06423_Octanoic acid + C22158_Lipoyl-carrier protein E2 <=> C22160_[Lipoyl-carrier protein E2]-N6-octanoyl-L-lysine + C00013_Diphosphate + C00020_AMP | mitochondria | 6.3.1.20 | CJI97_004650 | -
R12433__mito: ATP + (R)-Lipoate + Glycine cleavage system H <=> Lipoylprotein + AMP + Diphosphate | C00002_ATP + C22157_Glycine cleavage system H + C16241_(R)-Lipoate <=> C00013_Diphosphate + C02051_Lipoylprotein + C00020_AMP | mitochondria | 6.3.1.20 | CJI97_004650 | -
R07770__mito: ATP + (R)-Lipoate <=> Diphosphate + Lipoyl-AMP | C00002_ATP + C16241_(R)-Lipoate <=> C16238_Lipoyl-AMP + C00013_Diphosphate | mitochondria | 6.3.1.20 | CJI97_004650 | -
R12449__mito: ATP + (R)-Lipoate + Lipoyl-carrier protein E2 <=> Enzyme N6-(lipoyl)lysine + AMP + Diphosphate | C00002_ATP + C16241_(R)-Lipoate + C22158_Lipoyl-carrier protein E2 <=> C00013_Diphosphate + C15972_Enzyme N6-(lipoyl)lysine + C00020_AMP | mitochondria | 6.3.1.20 | CJI97_004650 | -

Genes: CJI97_000624, CJI97_004650